Reactions with no subsystem in an organism or community that the file does not name (part 1 of 2)
Subsystem of Rectum.out.p_ctg.gfa.seq.fa.len.circular.fa.192 (ParkinsonLab/ChickenGIT_modeling), a genome-scale metabolic model of an organism or community that the file does not name. It holds 340 reactions and 11 genes.

1. choline transport via ABC system
   H2O [cytosol] + ATP [cytosol] + Choline [extracellular space] → Phosphate [cytosol] + H+ [cytosol] + ADP [cytosol] + Choline [cytosol]
   Genes: Rectum_out_p_ctg_gfa_seq_fa_len_circular_235723_236817

2. nonpolar-amino-acid-transporting ATPase, EC 3.6.3.22
   H2O [cytosol] + ATP [cytosol] + L-Proline [extracellular space] → Phosphate [cytosol] + H+ [cytosol] + ADP [cytosol] + L-Proline [cytosol]
   Genes: Rectum_out_p_ctg_gfa_seq_fa_len_circular_235723_236802
   MetaNetX MNXR103210

3. Bacterial Gram-positive biomass reaction
   36.5027 H2O + 41.3099 ATP + 0.131708 L-Methionine + 0.0051655 S-Adenosyl-L-methionine + 0.0051655 NAD + 0.0051655 CoA + 0.302882 L-Glutamine + 0.302882 L-Glutamate + 0.0051655 NADP + 0.310489 L-Alanine + 0.475006 Glycine + 0.065235 GTP + 0.0401912 CTP + 0.0434227 UTP + 0.0051655 Tetrahydrofolate + 0.0051655 10-Formyltetrahydrofolate + 0.0142772 dATP + 0.216819 L-Threonine + 0.0277901 dGTP + 0.37563 L-Lysine + 0.00189232 Bactoprenyl diphosphate + 0.0051655 TPP + 0.0051655 Heme + 0.00729445 Mn2+ + 0.00729445 Zn2+ + 0.186864 L-Proline + 0.00729445 Co2+ + 0.00729445 fe3 + 0.00729445 Ca2+ + 0.00729445 Cu2+ + 0.00729445 Fe2+ + 0.0051655 GSH + 0.0660919 L-Cysteine + 0.128855 L-Tyrosine + 0.224427 L-Arginine + 0.172124 L-Aspartate + 0.172124 L-Asparagine + 0.0950963 L-Histidine + 0.313818 L-Isoleucine + 0.403208 L-Leucine + 0.204457 L-Phenylalanine + 0.25153 L-Serine + 0.063239 L-Tryptophan + 0.357086 L-Valine + 0.0051655 ACP + 0.00729445 K+ + 0.00729445 Mg + 0.0277901 dCTP + 0.0142772 TTP + 0.00729445 Sulfate + 0.00729445 Cl- + 0.0051655 FAD + 0.0051655 Putrescine + 0.0051655 Spermidine + 0.0051655 5-Methyltetrahydrofolate + 0.0051655 Pyridoxal phosphate + 0.0051655 Riboflavin + 0.0051655 Calomide + 0.0051655 Siroheme + 0.00868943 Phosphatidylglycerol dioctadecanoyl + 0.00868943 Stearoylcardiolipin (B. subtilis) + 0.00868943 Diisoheptadecanoylphosphatidylglycerol + 0.00868943 Isoheptadecanoylcardiolipin (B. subtilis) + 0.00868943 Dianteisoheptadecanoylphosphatidylglycerol + 0.00868943 Anteisoheptadecanoylcardiolipin (B. subtilis) + 0.00868943 phosphatidylethanolamine dioctadecanoyl + 0.00868943 Dianteisoheptadecanoylphosphatidylethanolamine + 0.00868943 Diisoheptadecanoylphosphatidylethanolamine + 0.00189232 tcam + 0.00189232 Peptidoglycan polymer (n subunits) + 0.00189232 glycerol teichoic acid (n=45), linked, unsubstituted + 0.00189232 glycerol teichoic acid (n=45), linked, D-ala substituted + 0.00189232 glycerol teichoic acid (n=45), linked, glucose substituted + 0.00189232 Stearoyllipoteichoic acid (n=24), linked, unsubstituted + 0.00189232 Isoheptadecanoyllipoteichoic acid (n=24), linked, unsubstituted + 0.00189232 Anteisoheptadecanoyllipoteichoic acid (n=24), linked, unsubstituted + 0.00189232 Stearoyllipoteichoic acid (n=24), linked, glucose substituted + 0.00189232 Isoheptadecanoyllipoteichoic acid (n=24), linked, glucose substituted + 0.00189232 Anteisoheptadecanoyllipoteichoic acid (n=24), linked, glucose substituted + 0.00189232 Stearoyllipoteichoic acid (n=24), linked, N-acetyl-D-glucosamine + 0.00189232 Isoheptadecanoyllipoteichoic acid (n=24), linked, N-acetyl-D-glucosamine + 0.00189232 Anteisoheptadecanoyllipoteichoic acid (n=24), linked, N-acetyl-D-glucosamine + 0.00189232 Stearoyllipoteichoic acid (n=24), linked, D-alanine substituted + 0.00189232 Isoheptadecanoyllipoteichoic acid (n=24), linked, D-alanine substituted + 0.00189232 Anteisoheptadecanoyllipoteichoic acid (n=24), linked, D-alanine substituted → 0.285899 PPi + 41.2497 Phosphate + 41.257 H+ + 41.257 ADP + 0.0051655 apo-ACP + 0.0051655 Dimethylbenzimidazole + 0.0051655 Cobinamide + 0.00756929 Peptidoglycan polymer (n-1 subunits) + Biomass  (cytosol)

4. Nicotinate-nucleotide:dimethylbenzimidazole phospho-D-ribosyltransferase, EC 2.4.2.21
   Nicotinate ribonucleotide + Dimethylbenzimidazole ⇌ H+ + Niacin + alpha-Ribazole 5'-phosphate  (cytosol)
   KEGG R04148; MetaNetX MNXR101979

5. alpha-ribazole 5-phosphate phosphatase, EC 3.1.3.73
   H2O + alpha-Ribazole 5'-phosphate → Phosphate + alpha-Ribazole  (cytosol)
   KEGG R04594; MetaNetX MNXR104116

6. Adenosylcobalamin 5'-phosphate synthase, EC 2.7.8.26
   alpha-Ribazole + Adenosylcobinamide-GDP ⇌ H+ + GMP + Calomide  (cytosol)
   KEGG R05223; MetaNetX MNXR95469

7. ATP:cobinamide Cobeta-adenosyltransferase, EC 2.5.1.17
   ATP + Cobinamide ⇌ Triphosphate + Adenosyl cobinamide  (cytosol)

8. Adenosyl cobinamide kinase, EC 2.7.1.156
   ATP + Adenosyl cobinamide → H+ + ADP + Adenosyl cobinamide phosphate  (cytosol)
   KEGG R05221; MetaNetX MNXR95465

9. Adenosyl cobinamide phosphate guanyltransferase, EC 2.7.7.62
   GTP + Adenosyl cobinamide phosphate ⇌ PPi + Adenosylcobinamide-GDP  (cytosol)
   KEGG R05222; MetaNetX MNXR95216

10. CoA:apo-[acyl-carrier-protein] pantetheinephosphotransferase, EC 2.7.8.7
   CoA + apo-ACP ⇌ H+ + Adenosine 3-5-bisphosphate + ACP  (cytosol)

11. Teichoic acid (unsubstituted) export, EC 7.5.2.4, 3.6.3.40
   Peptidoglycan polymer (n-1 subunits) + Prenol-45n teichoic acid ⇌ H+ + Undecaprenylphosphate + glycerol teichoic acid (n=45), linked, unsubstituted  (cytosol)

12. Teichoic acid (glucose substituted) export, EC 7.5.2.4, 3.6.3.40
   Peptidoglycan polymer (n-1 subunits) + Prenol-45n teichoic acid-glucose substituted ⇌ H+ + Undecaprenylphosphate + glycerol teichoic acid (n=45), linked, glucose substituted  (cytosol)

13. Teichoic acid (D-alanine substituted) export, EC 7.5.2.4, 3.6.3.40
   Peptidoglycan polymer (n-1 subunits) + Prenol-45n teichoic acid-alanine substituted ⇌ H+ + Undecaprenylphosphate + glycerol teichoic acid (n=45), linked, D-ala substituted  (cytosol)

14. Peptidoglycan subunit synthesis
   Undecaprenyl-diphospho-N-acetylmuramoyl--N-acetylglucosamine-L-ala-D-glu-meso-2-6-diaminopimeloyl-D-ala-D-ala + Peptidoglycan polymer (n-1 subunits) ⇌ Bactoprenyl diphosphate + Peptidoglycan polymer (n subunits)  (cytosol)

15. Glycine betaine transport via ABC system, EC 3.A.1.12.-
   H2O [cytosol] + ATP [cytosol] + BET [extracellular space] → Phosphate [cytosol] + H+ [cytosol] + ADP [cytosol] + BET [cytosol]
   Genes: Rectum_out_p_ctg_gfa_seq_fa_len_circular_235723_236817
   MetaNetX MNXR100314

16. iron (II) transport via ABC system
   H2O [cytosol] + ATP [cytosol] + Fe2+ [extracellular space] → Phosphate [cytosol] + H+ [cytosol] + ADP [cytosol] + Fe2+ [cytosol]
   Genes: Rectum_out_p_ctg_gfa_seq_fa_len_circular_167633_169819 or Rectum_out_p_ctg_gfa_seq_fa_len_circular_368537_370327

17. protoheme ferro-lyase (protoporphyrin-forming), EC 4.99.1.1
   Fe2+ + Protoporphyrin ⇌ 2 H+ + Heme  (cytosol)

18. heme-transporting ATPase, EC 3.6.3.41
   H2O [cytosol] + ATP [cytosol] + Heme [cytosol] → Phosphate [cytosol] + H+ [cytosol] + ADP [cytosol] + Heme [extracellular space]
   Genes: Rectum_out_p_ctg_gfa_seq_fa_len_circular_368537_370327

19. Heme transport via ABC system
   H2O [cytosol] + ATP [cytosol] + Heme [extracellular space] → Phosphate [cytosol] + H+ [cytosol] + ADP [cytosol] + Heme [cytosol]
   Genes: Rectum_out_p_ctg_gfa_seq_fa_len_circular_368537_370327

20. Transport of Fe2+
   Fe2+ [extracellular space] + H+ [extracellular space] ⇌ H+ [cytosol] + Fe2+ [cytosol]
   MetaNetX MNXR99501

21. sirohydrochlorin ferrochelatase
   Fe2+ + Sirohydrochlorin ⇌ 2 H+ + Siroheme  (cytosol)

22. Na(+)-transporting ATPase, EC 3.6.3.7, 7.2.2.1, 7.2.2.3
   H2O [cytosol] + ATP [cytosol] + Na+ [cytosol] → Phosphate [cytosol] + H+ [cytosol] + ADP [cytosol] + Na+ [extracellular space]
   Genes: Rectum_out_p_ctg_gfa_seq_fa_len_circular_736440_733861
   MetaNetX MNXR101802

23. L-alanine transport via ABC system (periplasm), EC 3.6.3.22
   H2O [cytosol] + ATP [cytosol] + L-Alanine [extracellular space] → Phosphate [cytosol] + H+ [cytosol] + ADP [cytosol] + L-Alanine [cytosol]
   Genes: Rectum_out_p_ctg_gfa_seq_fa_len_circular_235723_236817

24. alanine racemase, EC 5.1.1.10, 5.1.1.1
   L-Alanine ⇌ D-Alanine  (cytosol)
   KEGG R00401; MetaNetX MNXR95693

25. D-Amino acid dehydrogenase, EC 1.4.99.6
   H2O + H+ + D-Alanine + FAD → NH3 + Pyruvate + FADH2  (cytosol)

26. L-Alanine:3-oxopropanoate aminotransferase, EC 2.6.1.18
   L-Alanine + 3-Oxopropanoate ⇌ Pyruvate + beta-Alanine  (cytosol)
   KEGG R00907; MetaNetX MNXR95865

27. L-Aspartate-4-semialdehyde hydro-lyase (adding pyruvate and cyclizing), EC 4.2.1.52
   Pyruvate + L-Aspartate4-semialdehyde → H2O + H+ + (2S,4S)-4-Hydroxy-2,3,4,5-tetrahydrodipicolinate  (cytosol)

28. 2,3,4,5-Tetrahydrodipicolinate:NAD+ oxidoreductase, EC 1.3.1.26
   H+ + NADH + (2S,4S)-4-Hydroxy-2,3,4,5-tetrahydrodipicolinate → H2O + NAD + tetrahydrodipicolinate  (cytosol)

29. diaminopimelate dehydrogenase
   2 H+ + NH3 + NADPH + tetrahydrodipicolinate ⇌ NADP + meso-2,6-Diaminopimelate  (cytosol)
   MetaNetX MNXR97142

30. (S)-Lactate:NAD+ oxidoreductase, EC 1.1.1.27
   NAD + L-Lactate ⇌ H+ + Pyruvate + NADH  (cytosol)
   KEGG R00703; MetaNetX MNXR101040

31. Pantothenate amidohydrolase, EC 3.5.1.22
   H2O + PAN ⇌ beta-Alanine + Pantoate  (cytosol)
   KEGG R02474; MetaNetX MNXR107532

32. (R)-Pantoate:NADP+ 2-oxidoreductase, EC 1.1.1.169
   NADP + Pantoate ⇌ H+ + NADPH + 2-Dehydropantoate  (cytosol)
   KEGG R02472; MetaNetX MNXR97779

33. 5,10-Methylenetetrahydrofolate:3-methyl-2-oxobutanoate hydroxymethyltransferase, EC 2.1.2.11
   H2O + 3-Methyl-2-oxobutanoate + 5-10-Methylenetetrahydrofolate ⇌ Tetrahydrofolate + 2-Dehydropantoate  (cytosol)
   KEGG R01226; MetaNetX MNXR101702

34. 5,6,7,8-Tetrahydrofolate:NAD+ oxidoreductase, EC 1.5.1.3, 1.5.1.4
   NAD + Tetrahydrofolate ⇌ H+ + NADH + Dihydrofolate  (cytosol)
   KEGG R00936; MetaNetX MNXR97402

35. 10-Formyltetrahydrofolate:5'-phosphoribosylglycinamide formyltransferase, EC 2.1.2.2
   10-Formyltetrahydrofolate + GAR ⇌ H+ + Tetrahydrofolate + N-Formyl-GAR  (cytosol)
   KEGG R04325; MetaNetX MNXR99623

36. 10-Formyltetrahydrofolate:5'-phosphoribosyl-5-amino-4-imidazolecarboxamide formyltransferase, EC 2.1.2.3
   10-Formyltetrahydrofolate + AICAR ⇌ Tetrahydrofolate + FAICAR  (cytosol)
   KEGG R04560; MetaNetX MNXR95639

37. IMP 1,2-hydrolase (decyclizing), EC 2.1.2.3, 3.5.4.10
   H2O + IMP ⇌ FAICAR  (cytosol)
   KEGG R01127; MetaNetX MNXR100783

38. 5'-Phosphoribosylformylglycinamide:L-glutamine amido-ligase (ADP-forming), EC 6.3.5.3
   H2O + ATP + L-Glutamine + N-Formyl-GAR → Phosphate + H+ + ADP + L-Glutamate + 5'-Phosphoribosylformylglycinamidine  (cytosol)
   MetaNetX MNXR108904

39. L-Glutamate:NADP+ oxidoreductase (deaminating), EC 1.4.1.4
   H2O + L-Glutamate + NADP ⇌ H+ + NH3 + NADPH + 2-Oxoglutarate  (cytosol)
   KEGG R00248; MetaNetX MNXR100086

40. 2-Oxoglutarate:NADP+ 2-oxidoreductase (CoA-succinylating), EC 1.2.1.52
   CoA + NADP + 2-Oxoglutarate → NADPH + CO2 + Succinyl-CoA  (cytosol)
   KEGG R00265; MetaNetX MNXR106444

41. Succinate:CoA ligase (ADP-forming), EC 6.2.1.5
   ATP + CoA + Succinate ⇌ Phosphate + ADP + Succinyl-CoA  (cytosol)
   KEGG R00405; MetaNetX MNXR104635

42. Succinyl-CoA:glycine C-succinyl-transferase(decarboxylating), EC 2.3.1.37
   H+ + Glycine + Succinyl-CoA → CoA + CO2 + 5-Aminolevulinate  (cytosol)
   KEGG R00830; MetaNetX MNXR95695

43. 5-aminolevulinate hydro-lyase (adding 5-aminolevulinate and cyclizing; porphobilinogen-forming), EC 4.2.1.24
   2 5-Aminolevulinate → 2 H2O + H+ + Porphobilinogen  (cytosol)
   KEGG R00036; MetaNetX MNXR103095

44. porphobilinogen:(4-[2-carboxyethyl]-3-[carboxymethyl]pyrrol-2-yl)methyltransferase (hydrolysing), EC 2.5.1.61, 4.3.1.8
   H2O + 4 Porphobilinogen → 4 NH3 + Hydroxymethylbilane  (cytosol)
   KEGG R00084; MetaNetX MNXR100658

45. Hydroxymethylbilane hydro-lyase(cyclizing), EC 4.2.1.75
   Hydroxymethylbilane ⇌ H2O + UroporphyrinogenIII  (cytosol)
   KEGG R03165; MetaNetX MNXR105139

46. S-Adenosyl-L-methionine:uroporphyrin-III C-methyltransferase, EC 2.1.1.107
   2 S-Adenosyl-L-methionine + UroporphyrinogenIII ⇌ H+ + 2 S-Adenosyl-homocysteine + Precorrin 2  (cytosol)
   KEGG R03194; MetaNetX MNXR105137

47. S-Adenosyl-L-homocysteine hydrolase, EC 3.3.1.1
   H2O + S-Adenosyl-homocysteine ⇌ Adenosine + Homocysteine  (cytosol)
   KEGG R00192; MetaNetX MNXR95492

48. L-homocysteine hydrogen-sulfide-lyase (deaminating; 2-oxobutanoate-forming), EC 4.4.1.2
   H2O + Homocysteine → H+ + NH3 + 2-Oxobutyrate + H2S  (cytosol)
   KEGG R01283; MetaNetX MNXR106902

49. h2s transport (periplasm)
   H+ [cytosol] + H2S [cytosol] ⇌ H+ [extracellular space] + H2S [extracellular space]
   MetaNetX MNXR100494

50. ATP:adenosine 5'-phosphotransferase, EC 2.7.1.20, 2.7.1.74
   ATP + Adenosine → H+ + ADP + AMP  (cytosol)
   KEGG R00185; MetaNetX MNXR95456

51. Adenosine:phosphate alpha-D-ribosyltransferase, EC 2.4.2.1
   Phosphate + Adenosine ⇌ Ribose 1-phosphate + Adenine  (cytosol)
   KEGG R01561; MetaNetX MNXR103343

52. Deoxyadenosine:orthophosphate ribosyltransferase, EC 2.4.2.1
   Phosphate + Deoxyadenosine ⇌ deoxyribose-1-phosphate + Adenine  (cytosol)
   KEGG R02557; MetaNetX MNXR103344

53. guanosine:phosphate alpha-D-ribosyltransferase, EC 2.4.2.1
   Phosphate + Guanosine ⇌ Ribose 1-phosphate + Guanine  (cytosol)
   KEGG R02147; MetaNetX MNXR103345

54. ADNt2r
   H+ [extracellular space] + Adenosine [extracellular space] ⇌ H+ [cytosol] + Adenosine [cytosol]
   MetaNetX MNXR95461

55. S-Adenosyl-L-methionine:uroporphyrin-III C-methyltransferase, EC 1.3.1.76
   NAD + Precorrin 2 → 2 H+ + NADH + Sirohydrochlorin  (cytosol)
   KEGG R03947; MetaNetX MNXR104373

56. Uroporphyrinogen-III carboxy-lyase, EC 4.1.1.37
   4 H+ + UroporphyrinogenIII → 4 CO2 + CoproporphyrinogenIII  (cytosol)
   KEGG R03197; MetaNetX MNXR105140

57. coproporphyrinogen-III:S-adenosyl-L-methionine oxidoreductase(decarboxylating), EC 1.3.98.3
   2 S-Adenosyl-L-methionine + CoproporphyrinogenIII → 2 L-Methionine + 2 CO2 + ProtoporphyrinogenIX + 2 5'-Deoxyadenosine  (cytosol)
   KEGG R06895; MetaNetX MNXR96881

58. L-methionine reversible transport via proton symport
   H+ [extracellular space] + L-Methionine [extracellular space] ⇌ H+ [cytosol] + L-Methionine [cytosol]

59. protoporphyrinogen oxidase (anaerobic), EC 1.3.3.4
   3 Fumarate + ProtoporphyrinogenIX → 3 Succinate + Protoporphyrin  (cytosol)

60. 5-deoxyadenosine phosphorylase
   Phosphate + 5'-Deoxyadenosine → 5-Deoxyribose-1-phosphate + Adenine  (cytosol)

61. S-methyl-5-thioribose-1-phosphate isomerase
   5-Deoxyribose-1-phosphate ⇌ 5-deoxy-D-ribulose-1-phosphate-c0  (cytosol)

62. 5-deoxyribulose-1-phosphate aldolase
   5-deoxy-D-ribulose-1-phosphate-c0 ⇌ Acetaldehyde + Glycerone-phosphate  (cytosol)

63. acetaldehyde transport via diffusion (extracellular to periplasm)
   Acetaldehyde [cytosol] ⇌ Acetaldehyde [extracellular space]

64. 2-deoxy-D-ribose-5-phosphate acetaldehyde-lyase (D-glyceraldehyde-3-phosphate-forming), EC 4.1.2.4
   deoxyribose-5-phosphate ⇌ Acetaldehyde + Glyceraldehyde3-phosphate  (cytosol)
   KEGG R01066; MetaNetX MNXR97787

65. rxn01024, EC 2.7.1.59, 4.2.1.66, 5.1.3.8
   NH3 + Acetaldehyde + HCN ⇌ H2O + H+ + alpha-Aminopropiononitrile  (cytosol)
   KEGG R01410; MetaNetX MNXR106976

66. alpha-Aminopropiononitrile aminohydrolase, EC 3.5.5.1
   2 H2O + H+ + alpha-Aminopropiononitrile ⇌ NH3 + L-Alanine  (cytosol)
   KEGG R03542; MetaNetX MNXR102071

67. sn-glycerol-3-phosphate:NADP+ 1-oxidoreductase, EC 1.1.1.177
   H+ + NADPH + Glyceraldehyde3-phosphate → NADP + Glycerol-3-phosphate  (cytosol)
   KEGG R00845; MetaNetX MNXR106712

68. sn-Glycerol-3-phosphate:D-glucose 6-phosphotransferase, EC 2.7.1.142
   D-Glucose + Glycerol-3-phosphate ⇌ D-glucose-6-phosphate + Glycerol  (cytosol)
   KEGG R00850; MetaNetX MNXR106714

69. stearoyl-cardiolipin synthase
   2 Phosphatidylglycerol dioctadecanoyl ⇌ Glycerol + Stearoylcardiolipin (B. subtilis)  (cytosol)

70. isoheptadecanoyl-cardiolipin synthase
   2 Diisoheptadecanoylphosphatidylglycerol ⇌ Glycerol + Isoheptadecanoylcardiolipin (B. subtilis)  (cytosol)

71. anteisoheptadecanoyl-cardiolipin synthase
   2 Dianteisoheptadecanoylphosphatidylglycerol ⇌ Glycerol + Anteisoheptadecanoylcardiolipin (B. subtilis)  (cytosol)

72. CTP:sn-glycerol-3-phosphate cytidylyltransferase, EC 2.7.7.39
   CTP + Glycerol-3-phosphate ⇌ PPi + CDPglycerol  (cytosol)
   KEGG R00856; MetaNetX MNXR99872

73. CDP-glycerol:poly(glycerophosphate) glycerophosphotransferase, EC 2.7.8.12
   45 CDPglycerol + N-Acetyl-beta-D-mannosaminyl-1,4-N-acetyl-D- glucosaminyldiphosphoundecaprenol ⇌ 45 H+ + 45 CMP + Prenol-45n teichoic acid  (cytosol)

74. D-alanine-poly(phosphoribitol) ligase, EC 6.1.1.13
   45 ATP + 45 D-Alanine + Prenol-45n teichoic acid → 45 PPi + 90 H+ + 45 AMP + Prenol-45n teichoic acid-alanine substituted  (cytosol)

75. Poly(glycerol-phosphate) alpha-glucosyltransferase, EC 2.4.1.52
   45 UDP-glucose + Prenol-45n teichoic acid ⇌ 45 UDP + Prenol-45n teichoic acid-glucose substituted  (cytosol)

76. stearoyl-lipoteichoic acid synthesis (n=24), linked, unsubstituted, EC 2.7.8.12
   24 CDPglycerol + Diglucosyl-1,2 distearoylglycerol ⇌ 24 H+ + 24 CMP + Stearoyllipoteichoic acid (n=24), linked, unsubstituted  (cytosol)

77. stearoyl-lipoteichoic acid synthesis (n=24), linked, glucose substituted, EC 2.4.1.52
   24 UDP-glucose + Stearoyllipoteichoic acid (n=24), linked, unsubstituted ⇌ 24 UDP + Stearoyllipoteichoic acid (n=24), linked, glucose substituted  (cytosol)

78. stearoyl-lipoteichoic acid synthesis (n=24), linked, N-acetylglucosamine substituted, EC 2.7.8.-
   24 UDP-N-acetylglucosamine + Stearoyllipoteichoic acid (n=24), linked, unsubstituted ⇌ 24 UDP + Stearoyllipoteichoic acid (n=24), linked, N-acetyl-D-glucosamine  (cytosol)

79. stearoyl-lipoteichoic acid synthesis (n=24), unlinked, D-alanine substituted
   24 ATP + 24 D-Alanine + Stearoyllipoteichoic acid (n=24), linked, unsubstituted → 24 PPi + 48 H+ + 24 AMP + Stearoyllipoteichoic acid (n=24), linked, D-alanine substituted  (cytosol)

80. isoheptadecanoyl-lipoteichoic acid synthesis (n=24), linked, unsubstituted, EC 2.7.8.12
   24 CDPglycerol + Diglucosyl-1,2 diisoheptadecanoylglycerol ⇌ 24 H+ + 24 CMP + Isoheptadecanoyllipoteichoic acid (n=24), linked, unsubstituted  (cytosol)

81. isoheptadecanoyl-lipoteichoic acid synthesis (n=24), linked, glucose substituted, EC 2.4.1.52
   24 UDP-glucose + Isoheptadecanoyllipoteichoic acid (n=24), linked, unsubstituted ⇌ 24 UDP + Isoheptadecanoyllipoteichoic acid (n=24), linked, glucose substituted  (cytosol)

82. isoheptadecanoyl-lipoteichoic acid synthesis (n=24), linked, N-acetylglucosamine substituted, EC 2.7.8.-
   24 UDP-N-acetylglucosamine + Isoheptadecanoyllipoteichoic acid (n=24), linked, unsubstituted ⇌ 24 UDP + Isoheptadecanoyllipoteichoic acid (n=24), linked, N-acetyl-D-glucosamine  (cytosol)

83. isoheptadecanoyl-lipoteichoic acid synthesis (n=24), unlinked, D-alanine substituted
   24 ATP + 24 D-Alanine + Isoheptadecanoyllipoteichoic acid (n=24), linked, unsubstituted → 24 PPi + 48 H+ + 24 AMP + Isoheptadecanoyllipoteichoic acid (n=24), linked, D-alanine substituted  (cytosol)

84. anteisoheptadecanoyl-lipoteichoic acid synthesis (n=24), linked, unsubstituted, EC 2.7.8.12
   24 CDPglycerol + Diglucosyl-1,2 dianteisoheptadecanoylglycerol ⇌ 24 H+ + 24 CMP + Anteisoheptadecanoyllipoteichoic acid (n=24), linked, unsubstituted  (cytosol)

85. anteisoheptadecanoyl-lipoteichoic acid synthesis (n=24), linked, glucose substituted, EC 2.4.1.52
   24 UDP-glucose + Anteisoheptadecanoyllipoteichoic acid (n=24), linked, unsubstituted ⇌ 24 UDP + Anteisoheptadecanoyllipoteichoic acid (n=24), linked, glucose substituted  (cytosol)

86. anteisoheptadecanoyl-lipoteichoic acid synthesis (n=24), linked, N-acetylglucosamine substituted, EC 2.7.8.-
   24 UDP-N-acetylglucosamine + Anteisoheptadecanoyllipoteichoic acid (n=24), linked, unsubstituted ⇌ 24 UDP + Anteisoheptadecanoyllipoteichoic acid (n=24), linked, N-acetyl-D-glucosamine  (cytosol)

87. anteisoheptadecanoyl-lipoteichoic acid synthesis (n=24), unlinked, D-alanine substituted
   24 ATP + 24 D-Alanine + Anteisoheptadecanoyllipoteichoic acid (n=24), linked, unsubstituted → 24 PPi + 48 H+ + 24 AMP + Anteisoheptadecanoyllipoteichoic acid (n=24), linked, D-alanine substituted  (cytosol)

88. Phosphatidylglycerol synthase (n-C18:0), EC 2.7.8.5
   Glycerol-3-phosphate + CDP-1,2-dioctadecanoylglycerol → CMP + Phosphatidylglycerophosphate dioctadecanoyl  (cytosol)

89. phosphatidylglycerol phosphate phosphatase (n-C18:0), EC 3.1.3.27
   H2O + Phosphatidylglycerophosphate dioctadecanoyl → Phosphate + H+ + Phosphatidylglycerol dioctadecanoyl  (cytosol)

90. acyl-CoA:sn-glycerol-3-phosphate 1-O-acyltransferase, EC 2.3.1.15
   Glycerol-3-phosphate + strcoa → CoA + 1-octadecanoyl-sn-glycerol 3-phosphate  (cytosol)

91. stearoyl-1-acylglycerol-3-phosphate O-acyltransferase, EC 2.3.1.51
   H+ + strcoa + 1-octadecanoyl-sn-glycerol 3-phosphate → CoA + 1,2-dioctadecanoyl-sn-glycerol 3-phosphate  (cytosol)

92. CDP-diacylglycerol synthetase (n-C18:0), EC 2.7.7.41
   CTP + 1,2-dioctadecanoyl-sn-glycerol 3-phosphate → PPi + H+ + CDP-1,2-dioctadecanoylglycerol  (cytosol)

93. Phosphatidylserine syntase (n-C18:0), EC 2.7.8.8
   L-Serine + CDP-1,2-dioctadecanoylglycerol → 2 H+ + CMP + phosphatidylserine dioctadecanoyl  (cytosol)

94. Phosphatidylserine decarboxylase (n-C18:0), EC 4.1.1.65
   2 H+ + phosphatidylserine dioctadecanoyl → CO2 + phosphatidylethanolamine dioctadecanoyl  (cytosol)

95. Phosphatidate phosphatase (n-C18:0), EC 3.1.3.4
   H2O + 1,2-dioctadecanoyl-sn-glycerol 3-phosphate → Phosphate + H+ + 1,2-Diacyl-sn-glycerol dioctadecanoyl  (cytosol)

96. stearoyl-UDP-glucosyltransferase (monoglucosyl)
   UDP-glucose + 1,2-Diacyl-sn-glycerol dioctadecanoyl ⇌ UDP + Monoglucosyl-1,2 distearoylglycerol  (cytosol)

97. stearoyl-UDP-glucosyltransferase (diglucosyl)
   UDP-glucose + Monoglucosyl-1,2 distearoylglycerol ⇌ UDP + Diglucosyl-1,2 distearoylglycerol  (cytosol)

98. isoheptadecanoyl-glycerol-3-phosphate O-acyltransferase, EC 2.3.1.15
   Glycerol-3-phosphate + fa11coa → CoA + 1-isoheptadecanoyl-sn-glycerol 3-phosphate  (cytosol)

99. isoheptadecanoyl-1-acylglycerol-3-phosphate O-acyltransferase, EC 2.3.1.51
   fa11coa + 1-isoheptadecanoyl-sn-glycerol 3-phosphate → H+ + CoA + 1,2-diisoheptadecanoyl-sn-glycerol 3-phosphate  (cytosol)

100. isoheptadecanoyl-phosphatidate cytidylyltransferase, EC 2.7.7.41
   CTP + 1,2-diisoheptadecanoyl-sn-glycerol 3-phosphate ⇌ PPi + H+ + CDP-1,2-diisoheptadecanoylglycerol  (cytosol)

101. isoheptadecanoyl-CDPdiacylglycerol-serine O-phosphatidyltransferase, EC 2.7.8.8
   L-Serine + CDP-1,2-diisoheptadecanoylglycerol → 2 H+ + CMP + Diisoheptadecanoylphosphatidylserine  (cytosol)

102. isoheptadecanoyl-phosphatidylserine decarboxylase, EC 4.1.1.65
   2 H+ + Diisoheptadecanoylphosphatidylserine ⇌ CO2 + Diisoheptadecanoylphosphatidylethanolamine  (cytosol)

103. isoheptadecanoyl-CDPdiacylglycerol:sn-glycerol-3-phosphate 3-phosphatidyltransferase, EC 2.7.8.5
   Glycerol-3-phosphate + CDP-1,2-diisoheptadecanoylglycerol ⇌ CMP + Diisoheptadecanoylphosphatidylglycerophosphate  (cytosol)

104. isoheptadecanoyl-Phosphatidylglycerophosphate phosphohydrolase, EC 3.1.3.27
   H2O + Diisoheptadecanoylphosphatidylglycerophosphate → Phosphate + H+ + Diisoheptadecanoylphosphatidylglycerol  (cytosol)

105. isoheptadecanoyl-phosphatidic acid phosphatase, EC 3.1.3.4
   H2O + 1,2-diisoheptadecanoyl-sn-glycerol 3-phosphate → Phosphate + H+ + 1,2-Diisoheptadecanoyl-sn-glycerol  (cytosol)

106. isoheptadecanoyl-UDP-glucosyltransferase (monoglucosyl)
   UDP-glucose + 1,2-Diisoheptadecanoyl-sn-glycerol ⇌ UDP + Monoglucosyl-1,2 diisoheptadecanoylglycerol  (cytosol)

107. isoheptadecanoyl-UDP-glucosyltransferase (diglucosyl)
   UDP-glucose + Monoglucosyl-1,2 diisoheptadecanoylglycerol ⇌ UDP + Diglucosyl-1,2 diisoheptadecanoylglycerol  (cytosol)

108. anteisoheptadecanoyl-glycerol-3-phosphate O-acyltransferase, EC 2.3.1.15
   Glycerol-3-phosphate + fa12coa → CoA + 1-anteisoheptadecanoyl-sn-glycerol 3-phosphate  (cytosol)

109. anteisoheptadecanoyl-1-acylglycerol-3-phosphate O-acyltransferase, EC 2.3.1.51
   fa12coa + 1-anteisoheptadecanoyl-sn-glycerol 3-phosphate → H+ + CoA + 1,2-dianteisoheptadecanoyl-sn-glycerol 3-phosphate  (cytosol)

110. anteisoheptadecanoyl-phosphatidate cytidylyltransferase, EC 2.7.7.41
   CTP + 1,2-dianteisoheptadecanoyl-sn-glycerol 3-phosphate ⇌ PPi + H+ + CDP-1,2-dianteisoheptadecanoylglycerol  (cytosol)

111. anteisoheptadecanoyl-CDPdiacylglycerol-serine O-phosphatidyltransferase, EC 2.7.8.8
   L-Serine + CDP-1,2-dianteisoheptadecanoylglycerol → 2 H+ + CMP + Dianteisoheptadecanoylphosphatidylserine  (cytosol)

112. anteisoheptadecanoyl-phosphatidylserine decarboxylase, EC 4.1.1.65
   2 H+ + Dianteisoheptadecanoylphosphatidylserine ⇌ CO2 + Dianteisoheptadecanoylphosphatidylethanolamine  (cytosol)

113. anteisoheptadecanoyl-CDPdiacylglycerol:sn-glycerol-3-phosphate 3-phosphatidyltransferase, EC 2.7.8.5
   Glycerol-3-phosphate + CDP-1,2-dianteisoheptadecanoylglycerol ⇌ CMP + Dianteisoheptadecanoylphosphatidylglycerophosphate  (cytosol)

114. anteisoheptadecanoyl-Phosphatidylglycerophosphate phosphohydrolase, EC 3.1.3.27
   H2O + Dianteisoheptadecanoylphosphatidylglycerophosphate → Phosphate + H+ + Dianteisoheptadecanoylphosphatidylglycerol  (cytosol)

115. anteisoheptadecanoyl-phosphatidic acid phosphatase, EC 3.1.3.4
   H2O + 1,2-dianteisoheptadecanoyl-sn-glycerol 3-phosphate → Phosphate + H+ + 1,2-Dianteisoheptadecanoyl-sn-glycerol  (cytosol)

116. anteisoheptadecanoyl-UDP-glucosyltransferase (monoglucosyl)
   UDP-glucose + 1,2-Dianteisoheptadecanoyl-sn-glycerol ⇌ UDP + Monoglucosyl-1,2 dianteisoheptadecanoylglycerol  (cytosol)

117. anteisoheptadecanoyl-UDP-glucosyltransferase (diglucosyl)
   UDP-glucose + Monoglucosyl-1,2 dianteisoheptadecanoylglycerol ⇌ UDP + Diglucosyl-1,2 dianteisoheptadecanoylglycerol  (cytosol)

118. CDPdiacylglycerol:sn-glycerol-3-phosphate 3-phosphatidyltransferase, EC 2.7.8.5
   Glycerol-3-phosphate + CDP-diacylglycerol ⇌ CMP + Phosphatidylglycerophosphate  (cytosol)
   KEGG R01801; MetaNetX MNXR107179

119. D-glyceraldehyde-3-phosphate aldose-ketose-isomerase, EC 5.3.1.1
   Glyceraldehyde3-phosphate ⇌ Glycerone-phosphate  (cytosol)
   KEGG R01015; MetaNetX MNXR104918

120. L-aspartate oxidase
   Glycerone-phosphate + L-Aspartate + FAD → 2 H2O + Phosphate + FADH2 + Quinolinate  (cytosol)

121. Nicotinate-nucleotide:pyrophosphate phosphoribosyltransferase (carboxylating), EC 2.4.2.19
   H+ + PRPP + Quinolinate → PPi + CO2 + Nicotinate ribonucleotide  (cytosol)
   KEGG R03348; MetaNetX MNXR101980

122. ATP:nicotinamide-nucleotide adenylyltransferase, EC 2.7.7.18
   ATP + Nicotinate ribonucleotide ⇌ PPi + Deamido-NAD  (cytosol)
   KEGG R03005; MetaNetX MNXR101978

123. Pyridoxal 5-phosphate synthase, EC 4.3.3.6
   L-Glutamine + Glyceraldehyde3-phosphate + D-Ribulose5-phosphate → 3 H2O + Phosphate + H+ + L-Glutamate + Pyridoxal phosphate  (cytosol)
   KEGG R07456; MetaNetX MNXR103369

124. glutamate racemase, EC 5.1.1.3
   L-Glutamate ⇌ D-Glutamate  (cytosol)
   KEGG R00260; MetaNetX MNXR100288

125. L-Glutamate:L-cysteine gamma-ligase (ADP-forming), EC 6.3.2.2
   ATP + L-Glutamate + L-Cysteine → Phosphate + H+ + ADP + gamma-Glutamylcysteine  (cytosol)
   KEGG R00894; MetaNetX MNXR100074

126. gamma-L-Glutamyl-L-cysteine:glycine ligase (ADP-forming), EC 6.3.2.3
   ATP + Glycine + gamma-Glutamylcysteine → Phosphate + H+ + ADP + GSH  (cytosol)
   KEGG R00497; MetaNetX MNXR100450

127. 7,8-dihydropteroate:L-glutamate ligase (ADP-forming), EC 6.3.2.12
   ATP + L-Glutamate + Dihydropteroate → Phosphate + H+ + ADP + Dihydrofolate  (cytosol)
   MetaNetX MNXR97403

128. 3-Phosphoserine:2-oxoglutarate aminotransferase, EC 2.6.1.52
   2-Oxoglutarate + phosphoserine ⇌ L-Glutamate + 3-Phosphonooxypyruvate  (cytosol)
   KEGG R04173; MetaNetX MNXR103225

129. GLUt2
   H+ [extracellular space] + L-Glutamate [extracellular space] ⇌ H+ [cytosol] + L-Glutamate [cytosol]

130. 3-Phospho-D-glycerate:NAD+ 2-oxidoreductase, EC 1.1.1.95
   NAD + 3-Phosphoglycerate ⇌ H+ + NADH + 3-Phosphonooxypyruvate  (cytosol)
   KEGG R01513; MetaNetX MNXR102527

131. 2-(Formamido)-N1-(5-phosphoribosyl)acetamidine cyclo-ligase (ADP-forming), EC 6.3.3.1
   ATP + 5'-Phosphoribosylformylglycinamidine → Phosphate + H+ + ADP + AIR  (cytosol)
   MetaNetX MNXR108734

132. phosphoribosylaminoimidazole carboxylase (ATP-dependent)
   H2O + ATP + CO2 + AIR → Phosphate + 2 H+ + ADP + 5'-Phosphoribosyl-4-carboxy-5-aminoimidazole  (cytosol)

133. 1-(5-Phosphoribosyl)-5-amino-4-carboxyimidazole:L-aspartate ligase (ADP-forming), EC 6.3.2.6
   ATP + L-Aspartate + 5'-Phosphoribosyl-4-carboxy-5-aminoimidazole → Phosphate + H+ + ADP + SAICAR  (cytosol)
   MetaNetX MNXR103158

134. 1-(5'-Phosphoribosyl)-5-amino-4-(N-succinocarboxamide)-imidazole AMP-lyase, EC 4.3.2.2
   SAICAR ⇌ H+ + Fumarate + AICAR  (cytosol)
   MetaNetX MNXR95494

135. N6-(1,2-dicarboxyethyl)AMP AMP-lyase (fumarate-forming), EC 4.3.2.2
   Adenylosuccinate ⇌ AMP + Fumarate  (cytosol)
   KEGG R01083; MetaNetX MNXR95493

136. pantothenate mitochondrial transport
   Pantoate [cytosol] ⇌ Pantoate [extracellular space]

137. Mercury (Hg+2) ABC transporter (periplasm)
   H2O [cytosol] + ATP [cytosol] + Hg2+ [cytosol] → Phosphate [cytosol] + H+ [cytosol] + ADP [cytosol] + Hg2+ [extracellular space]
   Genes: Rectum_out_p_ctg_gfa_seq_fa_len_circular_165891_167630

138. K(+)-importing ATPase, EC 3.6.3.10, 3.6.3.12, 7.2.2.d
   H2O [cytosol] + ATP [cytosol] + K+ [extracellular space] → Phosphate [cytosol] + H+ [cytosol] + ADP [cytosol] + K+ [cytosol]
   Genes: Rectum_out_p_ctg_gfa_seq_fa_len_circular_736440_733861
   MetaNetX MNXR100657

139. Mg2+-importing ATPase, EC 3.6.3.2, 7.2.2.m
   H2O [cytosol] + ATP [cytosol] + Mg [extracellular space] → Phosphate [cytosol] + H+ [cytosol] + ADP [cytosol] + Mg [cytosol]
   Genes: Rectum_out_p_ctg_gfa_seq_fa_len_circular_736440_733861
   MetaNetX MNXR101505

140. Lead (Pb+2) ABC transporter
   H2O [cytosol] + ATP [cytosol] + Pb [cytosol] → Phosphate [cytosol] + H+ [cytosol] + ADP [cytosol] + Pb [extracellular space]
   Genes: Rectum_out_p_ctg_gfa_seq_fa_len_circular_165891_167630 or Rectum_out_p_ctg_gfa_seq_fa_len_circular_167633_169819

141. H+/K+ gastric/non-gastric P-ATPase and ABC ATPase
   H2O [cytosol] + ATP [cytosol] + K+ [extracellular space] → Phosphate [cytosol] + ADP [cytosol] + K+ [cytosol] + H+ [extracellular space]
   Genes: Rectum_out_p_ctg_gfa_seq_fa_len_circular_736440_733861
   MetaNetX MNXR100657

142. Na+/K+-exchanging ATPase
   H2O [cytosol] + ATP [cytosol] + Na+ [cytosol] + K+ [extracellular space] → Phosphate [cytosol] + H+ [cytosol] + ADP [cytosol] + Na+ [extracellular space] + K+ [cytosol]
   Genes: Rectum_out_p_ctg_gfa_seq_fa_len_circular_736440_733861

143. ATP phosphohydrolase (polar-amino-acid-importing), EC 3.6.3.21
   H2O [cytosol] + ATP [cytosol] + Glycine [extracellular space] → Phosphate [cytosol] + H+ [cytosol] + ADP [cytosol] + Glycine [cytosol]
   Genes: Rectum_out_p_ctg_gfa_seq_fa_len_circular_235723_236817

144. Acetyl-CoA:glycine C-acetyltransferase, EC 2.3.1.29
   Acetyl-CoA + Glycine ⇌ CoA + L-2-Amino-acetoacetate  (cytosol)
   KEGG R00371; MetaNetX MNXR100313

145. 5-Phospho-D-ribosylamine:glycine ligase (ADP-forming), EC 6.3.4.13
   ATP + Glycine + 5-Phosphoribosylamine → Phosphate + H+ + ADP + GAR  (cytosol)
   KEGG R04144; MetaNetX MNXR103139

146. acetyl-phosphate ammonia:thioredoxin disulfide oxidoreductase(glycine-forming), EC 1.21.4.2
   Phosphate + H+ + Glycine + trdrd → H2O + NH3 + Acetylphosphate + trdox  (cytosol)
   KEGG R07226; MetaNetX MNXR110913

147. N acetylgalactosamine via PTS
   H+ [cytosol] + Phosphoenolpyruvate [cytosol] + N-Acetyl-D-chondrosamine [extracellular space] → Pyruvate [cytosol] + N-Acetyl-D-galactosamine 6-phosphate [cytosol]

148. H2Ot5
   H2O [extracellular space] ⇌ H2O [cytosol]
   MetaNetX MNXR98641

149. Ammonia transport via diffusion
   NH3 [extracellular space] ⇌ NH3 [cytosol]
   MetaNetX MNXR101950

150. CO2 transporter via diffusion
   CO2 [extracellular space] ⇌ CO2 [cytosol]
   MetaNetX MNXR96810